Oxidative Phosphorylation in an organism or community that the file does not name
Subsystem of 364 (emmaatlls/git_repository_emma), a genome-scale metabolic model of an organism or community that the file does not name. It holds 26 reactions and 56 genes.
The model file names no subsystems; reactions are grouped by the subsystem or pathway that their identifiers have in BiGG, VMH, KEGG or MetaCyc, so a group may be only a fragment of its pathway.

1. ATP synthase (four protons for one ATP) (periplasm) (ATPS4rpp), EC 3.6.3.14
   ADP [cytosol] + 4 H+ [periplasm] + Phosphate [cytosol] <=> ATP [cytosol] + H2O [cytosol] + 3 H+ [cytosol]
   Genes: (POLKBP_02929 and POLKBP_02930 and POLKBP_02931 and POLKBP_02932 and POLKBP_02934 and POLKBP_02936) or (POLKBP_01774 and POLKBP_02930 and POLKBP_02931 and POLKBP_02932 and POLKBP_02933 and POLKBP_02934 and POLKBP_02936) or (POLKBP_02929 and POLKBP_02930 and POLKBP_02931 and POLKBP_02932 and POLKBP_02933 and POLKBP_02934 and POLKBP_02936) or (POLKBP_02929 and POLKBP_02930 and POLKBP_02931 and POLKBP_02932 and POLKBP_02933 and POLKBP_02935 and POLKBP_02936)

2. Cytochrome oxidase bd (ubiquinol-8: 2 protons) (CYTBD)
   2 H+ [cytosol] + 0.5 O2 [cytosol] + Ubiquinol-8 [cytosol] => H2O [cytosol] + 2 H+ [extracellular space] + Ubiquinone-8 [cytosol]
   Genes: (POLKBP_00812 and POLKBP_00813 and POLKBP_02098 and POLKBP_02099) or (POLKBP_00812 and POLKBP_00813 and POLKBP_03312 and POLKBP_03313)

3. Cytochrome oxidase bd (ubiquinol-8: 2 protons) (periplasm) (CYTBDpp)
   2 H+ [cytosol] + 0.5 O2 [cytosol] + Ubiquinol-8 [cytosol] => H2O [cytosol] + 2 H+ [periplasm] + Ubiquinone-8 [cytosol]
   Genes: POLKBP_02099 or (POLKBP_02098 and POLKBP_02099) or (POLKBP_03312 and POLKBP_03313) or (POLKBP_02098 and POLKBP_02099 and POLKBP_02100)

4. Cytochrome oxidase bo3 (ubiquinol-8: 4 protons) (periplasm) (CYTBO3_4pp)
   4 H+ [cytosol] + 0.5 O2 [cytosol] + Ubiquinol-8 [cytosol] => H2O [cytosol] + 4 H+ [periplasm] + Ubiquinone-8 [cytosol]
   Genes: (POLKBP_00812 and POLKBP_00813 and POLKBP_00814) or (POLKBP_00812 and POLKBP_00813 and POLKBP_00814 and POLKBP_00815)

5. Glycerol-3-phosphate dehydrogenase (ubiquinone-8) (G3PD5)
   Glycerol 3-phosphate + Ubiquinone-8 => Dihydroxyacetone phosphate + Ubiquinol-8  (cytosol)
   Genes: POLKBP_02944

6. Glucose dehydrogenase (ubiquinone-8 as acceptor) (periplasm) (GLCDpp)
   D-Glucose [periplasm] + H2O [periplasm] + Ubiquinone-8 [cytosol] => D-Gluconate [periplasm] + H+ [periplasm] + Ubiquinol-8 [cytosol]
   Genes: POLKBP_00041 or POLKBP_01968

7. D-lactate dehydrogenase (LDH_D2)
   D-Lactate + Ubiquinone-8 => Pyruvate + Ubiquinol-8  (cytosol)

8. Pyruvate oxidase (POX)
   H2O + Pyruvate + Ubiquinone-8 => Acetate + CO2 + Ubiquinol-8  (cytosol)
   Genes: POLKBP_02571

9. L-Lactate dehydrogenase (ubiquinone) (L_LACD2), EC 1.1.2.3
   L-Lactate + Ubiquinone-8 => Pyruvate + Ubiquinol-8  (cytosol)
   Genes: POLKBP_01824

10. NADH dehydrogenase (ubiquinone-8 & 3 protons) (periplasm) (NADH16pp), EC 1.6.5.3
   4 H+ [cytosol] + NADH [cytosol] + Ubiquinone-8 [cytosol] => 3 H+ [periplasm] + NAD+ [cytosol] + Ubiquinol-8 [cytosol]
   Genes: POLKBP_02225

11. NADH dehydrogenase (ubiquinone-8 ) (NADH5)
   H+ + NADH + Ubiquinone-8 => NAD+ + Ubiquinol-8  (cytosol)
   Genes: POLKBP_00390 or POLKBP_02219 or POLKBP_02223 or POLKBP_03026 or POLKBP_03065

12. NADH dehydrogenase (demethylmenaquinone-8 & 0 protons) (NADH9)
   2-Demethylmenaquinone 8 + H+ + NADH => 2-Demethylmenaquinol 8 + NAD+  (cytosol)
   Genes: POLKBP_00390 or POLKBP_02223 or POLKBP_03065 or (POLKBP_02225 and POLKBP_02227)

13. NADPH Quinone Reductase (Ubiquinone-8) (NADPHQR2)
   H+ + NADPH + Ubiquinone-8 => NADP+ + Ubiquinol-8  (cytosol)
   Genes: POLKBP_01649 or POLKBP_03065 or POLKBP_03429

14. NAD transhydrogenase (NADTRHD), EC 1.6.1.1, 1.6.1.2, 1.6.1.3
   NAD+ + NADPH => NADH + NADP+  (cytosol)
   Genes: POLKBP_00378 and POLKBP_00382 and POLKBP_00383

15. Nitrite Reductase (NADH) (NTRIR2x), EC 1.7.1.15, 1.7.1.4
   5 H+ + 3 NADH + Nitrite => 2 H2O + 3 NAD+ + Ammonium  (cytosol)
   Genes: POLKBP_03128

16. Polyphosphate kinase (PPK)
   ATP + Phosphate => ADP + Diphosphate  (cytosol)
   Genes: POLKBP_00393 or POLKBP_00490

17. Polyphosphate kinase (PPK2)
   ATP + Diphosphate => ADP + Inorganic triphosphate  (cytosol)
   Genes: POLKBP_00393 or POLKBP_00490

18. Succinate dehyrdogenase (SUCD4)
   FADH2 + Ubiquinone-8 => FAD + Ubiquinol-8  (cytosol)
   Genes: POLKBP_00201 and POLKBP_00202 and POLKBP_03656

19. Thioredoxin reductase (NADPH) (TRDR), EC 1.6.4.5, 1.8.1.9
   H+ + NADPH + Oxidized thioredoxin => NADP+ + Reduced thioredoxin  (cytosol)
   Genes: POLKBP_00392 or POLKBP_01461 or POLKBP_01761 or POLKBP_01917 or POLKBP_02317 or POLKBP_03280 or (POLKBP_01461 and POLKBP_03037) or (POLKBP_01461 and POLKBP_03089)

20. Ubiquinol   cytochrome c reductase (CYO1_KT)
   2 Ferricytochrome c C42H52FeN8O6S2 [cytosol] + 2 H+ [cytosol] + Ubiquinol-8 [cytosol] => 2 Ferrocytochrome c C42H53FeN8O6S2 [cytosol] + 2 H+ [periplasm] + Ubiquinone-8 [cytosol]
   Genes: POLKBP_01017 and POLKBP_01018 and POLKBP_01019

21. Cytochrome c oxidase aa3  2 protons1 electron    periplasm (CYTCAA3pp)
   2 Ferrocytochrome c C42H53FeN8O6S2 [cytosol] + 2 H+ [cytosol] + 0.5 O2 [cytosol] => 2 Ferricytochrome c C42H52FeN8O6S2 [cytosol] + H2O [cytosol] + 2 H+ [periplasm]
   Genes: POLKBP_00017 and POLKBP_00018 and POLKBP_00020 and POLKBP_00021

22. Cytochrome oxidase bd (menaquinol-8: 2 protons) (periplasm) (CYTBD2pp)
   2 H+ [cytosol] + Menaquinol 8 [cytosol] + 0.5 O2 [cytosol] => H2O [cytosol] + 2 H+ [periplasm] + Menaquinone 8 [cytosol]
   Genes: POLKBP_02099 or (POLKBP_02098 and POLKBP_02099)

23. L-Lactate dehydrogenase (menaquinone) (L_LACD3), EC 1.1.2.3
   L-Lactate + Menaquinone 8 => Menaquinol 8 + Pyruvate  (cytosol)
   Genes: POLKBP_01824

24. Quinol monooxygenase (menaquinol 8) (QMO3)
   Menaquinol 8 + 2 O2 => 2 H+ + Menaquinone 8 + 2 Superoxide anion  (cytosol)

25. NADH dehydrogenase (menaquinone-8 & 0 protons) (NADH10)
   H+ + Menaquinone 8 + NADH => Menaquinol 8 + NAD+  (cytosol)
   Genes: POLKBP_00390 or POLKBP_02223 or POLKBP_03065 or (POLKBP_02225 and POLKBP_02227)

26. NADPH Quinone Reductase (Menaquinone-8) (NADPHQR3)
   H+ + Menaquinone 8 + NADPH => Menaquinol 8 + NADP+  (cytosol)
   Genes: POLKBP_00390